One subsystem of biomass (sysbiolux/ISB705MetabolicNetworkModeling), a genome-scale metabolic model of Homo sapiens: 1148 reactions and 235 genes (part 5 of 7).

635. "Transport of Bile Acid, Ursodeoxycholate, Active Transport"
   H2O [cytosol] + ATP [cytosol] + Ursodeoxycholic acid [cytosol] -> Hydrogen Ion [cytosol] + ADP [cytosol] + Phosphate [cytosol] + Ursodeoxycholic acid [extracellular space]
   Genes: ABCC3 or ABCB11 or ABCC3 or ABCC3 or ABCC2 or ABCC4

636. Resistance-Nodulation-Cell Division (Rnd) Tcdb:2.A.60.1.14
   Hydrogen carbonate [cytosol] + Ursodeoxycholic acid [extracellular space] + Glutathionyl-Leuc4 [cytosol] -> Hydrogen carbonate [extracellular space] + Ursodeoxycholic acid [cytosol] + Glutathionyl-Leuc4 [extracellular space]
   Genes: SLCO1A2

637. Ursodeoxycholic acid transport via bicarbonate countertransport
   Hydrogen carbonate [cytosol] + Ursodeoxycholic acid [extracellular space] <-> Hydrogen carbonate [extracellular space] + Ursodeoxycholic acid [cytosol]
   Genes: SLCO1B3 or SLCO1B1 or SLC51B or SLC51A

638. 12-Dehydrocholic acid transport via bicarbonate countertransport
   Hydrogen carbonate [cytosol] + "12-Dehydrocholic acid; 12-Oxodeoxycholic acid; 12oxo-3alpha,7alpha-Dihydroxy-5beta-cholan-24-oic acid" [extracellular space] <-> Hydrogen carbonate [extracellular space] + "12-Dehydrocholic acid; 12-Oxodeoxycholic acid; 12oxo-3alpha,7alpha-Dihydroxy-5beta-cholan-24-oic acid" [cytosol]
   Genes: SLCO1B3 or SLCO1B1 or SLC51B or SLC51A

639. 12-Dehydrocholic acid ABC bile acid transporter
   H2O [cytosol] + ATP [cytosol] + "12-Dehydrocholic acid; 12-Oxodeoxycholic acid; 12oxo-3alpha,7alpha-Dihydroxy-5beta-cholan-24-oic acid" [cytosol] -> Hydrogen Ion [cytosol] + ADP [cytosol] + Phosphate [cytosol] + "12-Dehydrocholic acid; 12-Oxodeoxycholic acid; 12oxo-3alpha,7alpha-Dihydroxy-5beta-cholan-24-oic acid" [extracellular space]
   Genes: ABCC3 or ABCB11 or ABCC3 or ABCC3 or ABCC2 or ABCC4

640. Transport of Phenylpyruvate via Proton Symport
   Hydrogen Ion [extracellular space] + Phenylpyruvic acid [extracellular space] <-> Hydrogen Ion [cytosol] + Phenylpyruvic acid [cytosol]
   Genes: SLC16A1 or SLC16A7 or SLC16A3

641. "3-Amino-Isobutyrate Transport, Proton Symport"
   Hydrogen Ion [extracellular space] + (S)-b-aminoisobutyric acid [extracellular space] <-> Hydrogen Ion [cytosol] + (S)-b-aminoisobutyric acid [cytosol]

642. "3-Amino-Isobutyrate Transport, Sodium Symport"
   2 Sodium [extracellular space] + (S)-b-aminoisobutyric acid [extracellular space] <-> (S)-b-aminoisobutyric acid [cytosol] + 2 Sodium [cytosol]

643. "2-Hydroxyphenylacetate Proton Symport, Cytosol"
   Hydrogen Ion [cytosol] + Ortho-Hydroxyphenylacetic acid [cytosol] <-> Hydrogen Ion [extracellular space] + Ortho-Hydroxyphenylacetic acid [extracellular space]
   Genes: SLC16A1

644. Transport of Glutamine by Y+Lat1 Or Y+Lat2 with Symporter of H
   Hydrogen Ion [extracellular space] + L-Glutamine [extracellular space] + L-Arginine [cytosol] -> Hydrogen Ion [cytosol] + L-Glutamine [cytosol] + L-Arginine [extracellular space]
   Genes: (SLC3A2 and SLC7A6) or (SLC7A7 and SLC3A2)

645. Transport by Pmat Transporter into Extracellular Space
   Hydrogen Ion [cytosol] + (S)-N-Methylsalsolinol [cytosol] <-> Hydrogen Ion [extracellular space] + (S)-N-Methylsalsolinol [extracellular space]
   Genes: SLC22A2

646. Facilitated Diffusion Through Uniport Oct2 into Extracellular Space
   (S)-N-Methylsalsolinol [cytosol] <-> (S)-N-Methylsalsolinol [extracellular space]
   Genes: SLC22A2

647. Transport of Leucine by Y+Lat1 Or Y+Lat2 with Symporter of H
   Hydrogen Ion [extracellular space] + L-Arginine [cytosol] + L-Leucine [extracellular space] -> Hydrogen Ion [cytosol] + L-Arginine [extracellular space] + L-Leucine [cytosol]
   Genes: (SLC3A2 and SLC7A6) or (SLC7A7 and SLC3A2)

648. HMR 9605
   Hydrogen Ion [cytosol] + Sodium [extracellular space] + L-Alanine [extracellular space] -> Hydrogen Ion [extracellular space] + Sodium [cytosol] + L-Alanine [cytosol]
   Genes: SLC38A5

649. Transport of Methionine by Y+Lat1 Or Y+Lat2 with Symporter of H
   Hydrogen Ion [extracellular space] + L-Arginine [cytosol] + L-Methionine [extracellular space] -> Hydrogen Ion [cytosol] + L-Arginine [extracellular space] + L-Methionine [cytosol]
   Genes: (SLC3A2 and SLC7A6) or (SLC7A7 and SLC3A2)

650. Transport of Phenylalanine by Y+Lat1 Or Y+Lat2 with Symport of H
   Hydrogen Ion [extracellular space] + L-Arginine [cytosol] + L-Phenylalanine [extracellular space] -> Hydrogen Ion [cytosol] + L-Arginine [extracellular space] + L-Phenylalanine [cytosol]
   Genes: (SLC3A2 and SLC7A6) or (SLC7A7 and SLC3A2)

651. Transport of Prolylglycine by the Apical Pept1 Amino Acid Transporters
   Hydrogen Ion [extracellular space] + L-Prolinylglycine [extracellular space] -> Hydrogen Ion [cytosol] + L-Prolinylglycine [cytosol]
   Genes: SLC15A1

652. Transport of Prolylglycine
   L-Prolinylglycine [cytosol] <-> L-Prolinylglycine [extracellular space]

653. Uptake of Food Iron by Dmt1 Transporter
   Hydrogen Ion [extracellular space] + Fe2+ [extracellular space] -> Hydrogen Ion [cytosol] + Fe2+ [cytosol]
   Genes: SLC11A2

654. N-Acetylneuraminate Proton Symport
   Hydrogen Ion [extracellular space] + N-Acetylneuraminic acid [extracellular space] -> Hydrogen Ion [cytosol] + N-Acetylneuraminic acid [cytosol]

655. Transport by Pcet into Extracellular Space
   Hydrogen Ion [extracellular space] + "5,10-Methylene-THF" [extracellular space] -> Hydrogen Ion [cytosol] + "5,10-Methylene-THF" [cytosol]
   Genes: SLC46A1

656. HMR 9584, EC 1.97.1.10
   Hydrogen Ion [extracellular space] + "1,1-Dimethylbiguanide" [extracellular space] -> Hydrogen Ion [cytosol] + "1,1-Dimethylbiguanide" [cytosol]
   Genes: SLC47A1 or SLC47A2

657. HMR 9583, EC 3.1.6.2
   "1,1-Dimethylbiguanide" [cytosol] <-> "1,1-Dimethylbiguanide" [extracellular space]
   Genes: SLC22A2 or SLC22A1

658. Ribose Transport in via Proton Symporter
   Hydrogen Ion [extracellular space] + D-Ribose [extracellular space] -> Hydrogen Ion [cytosol] + D-Ribose [cytosol]

659. Ribose Transport via Diffusion
   D-Ribose [extracellular space] <-> D-Ribose [cytosol]

660. Transport of Leucylleucine by the Apical Pept1 Amino Acid Transporters
   Hydrogen Ion [extracellular space] + Leucylleucine [extracellular space] -> Hydrogen Ion [cytosol] + Leucylleucine [cytosol]
   Genes: SLC15A1

661. Hydrolysis of Leucylleucine, EC 3.4.13.-
   H2O + Leucylleucine <-> 2 L-Leucine  (cytosol)
   Genes: LAP3

662. "Transport of 3, 4-Dihydroxy-L-Phenylalanine by Lat1 in Association with 4F2Hc, Across the Apical Surface of the Membranes"
   L-Dopa [extracellular space] + L-Leucine [cytosol] -> L-Dopa [cytosol] + L-Leucine [extracellular space]
   Genes: SLC7A5 and SLC3A2

663. Y+Lat2 Utilized Transport
   Sodium [extracellular space] + L-Lysine [cytosol] + L-Leucine [extracellular space] -> Sodium [cytosol] + L-Lysine [extracellular space] + L-Leucine [cytosol]
   Genes: SLC7A6

664. Y+Lat2 Utilized Transport
   Sodium [extracellular space] + L-Arginine [cytosol] + L-Leucine [extracellular space] -> Sodium [cytosol] + L-Arginine [extracellular space] + L-Leucine [cytosol]
   Genes: SLC7A6

665. Y+Lat2 Utilized Transport
   Sodium [extracellular space] + Ornithine [cytosol] + L-Leucine [extracellular space] -> Sodium [cytosol] + L-Leucine [cytosol] + Ornithine [extracellular space]
   Genes: SLC7A6

666. Y+Lat2 Utilized Transport
   Sodium [extracellular space] + L-Histidine [cytosol] + L-Leucine [extracellular space] -> Sodium [cytosol] + L-Histidine [extracellular space] + L-Leucine [cytosol]
   Genes: SLC7A6

667. L-Histidine Transport via Diffusion (Extracellular to Cytosol)
   L-Histidine [extracellular space] <-> L-Histidine [cytosol]
   Genes: SLC38A4

668. Y+Lat2 Utilized Transport
   Sodium [extracellular space] + L-Alanine [extracellular space] + L-Histidine [cytosol] -> Sodium [cytosol] + L-Alanine [cytosol] + L-Histidine [extracellular space]
   Genes: SLC7A6

669. Y+Lat2 Utilized Transport
   Sodium [extracellular space] + L-Glutamine [extracellular space] + L-Histidine [cytosol] -> Sodium [cytosol] + L-Glutamine [cytosol] + L-Histidine [extracellular space]
   Genes: SLC7A6

670. Y+Lat2 Utilized Transport
   Sodium [extracellular space] + L-Serine [extracellular space] + L-Histidine [cytosol] -> Sodium [cytosol] + L-Serine [cytosol] + L-Histidine [extracellular space]
   Genes: SLC7A6

671. Y+Lat2 Utilized Transport
   Sodium [extracellular space] + L-Serine [cytosol] + L-Valine [extracellular space] -> Sodium [cytosol] + L-Serine [extracellular space] + L-Valine [cytosol]
   Genes: SLC7A6

672. Y+Lat2 Utilized Transport
   Sodium [extracellular space] + L-Serine [extracellular space] + L-Valine [cytosol] -> Sodium [cytosol] + L-Serine [cytosol] + L-Valine [extracellular space]
   Genes: SLC7A6

673. Major Facilitator (Mfs) Tcdb:2.A.1.44.1
   L-Serine [extracellular space] <-> L-Serine [cytosol]
   Genes: SLC43A1

674. Amino Acid-Polyamine-Organocation (Apc) Tcdb:2.A.3.8.1
   L-Valine [cytosol] + L-Tryptophan [extracellular space] <-> L-Tryptophan [cytosol] + L-Valine [extracellular space]
   Genes: SLC7A5

675. Amino Acid-Polyamine-Organocation (Apc) Tcdb:2.A.3.8.1
   L-Tyrosine [cytosol] + L-Tryptophan [extracellular space] <-> L-Tryptophan [cytosol] + L-Tyrosine [extracellular space]
   Genes: SLC7A5

676. Amino Acid-Polyamine-Organocation (Apc) Tcdb:2.A.3.8.1
   L-Threonine [cytosol] + L-Tryptophan [extracellular space] <-> L-Threonine [extracellular space] + L-Tryptophan [cytosol]
   Genes: SLC7A5

677. Amino Acid-Polyamine-Organocation (Apc) Tcdb:2.A.3.8.1
   L-Threonine [cytosol] + L-Tyrosine [extracellular space] <-> L-Threonine [extracellular space] + L-Tyrosine [cytosol]
   Genes: SLC7A5

678. Amino Acid-Polyamine-Organocation (Apc) Tcdb:2.A.3.8.1
   L-Threonine [cytosol] + L-Valine [extracellular space] <-> L-Threonine [extracellular space] + L-Valine [cytosol]
   Genes: SLC7A5

679. Y+Lat2 Utilized Transport
   Sodium [extracellular space] + L-Threonine [extracellular space] + L-Tryptophan [cytosol] -> Sodium [cytosol] + L-Threonine [cytosol] + L-Tryptophan [extracellular space]
   Genes: SLC7A6

680. Y+Lat2 Utilized Transport
   Sodium [extracellular space] + L-Threonine [cytosol] + L-Methionine [extracellular space] -> Sodium [cytosol] + L-Threonine [extracellular space] + L-Methionine [cytosol]
   Genes: SLC7A6

681. Y+Lat2 Utilized Transport
   Sodium [extracellular space] + L-Threonine [extracellular space] + L-Tyrosine [cytosol] -> Sodium [cytosol] + L-Threonine [cytosol] + L-Tyrosine [extracellular space]
   Genes: SLC7A6

682. Y+Lat2 Utilized Transport
   Sodium [extracellular space] + L-Threonine [cytosol] + L-Tryptophan [extracellular space] -> Sodium [cytosol] + L-Threonine [extracellular space] + L-Tryptophan [cytosol]
   Genes: SLC7A6

683. Y+Lat2 Utilized Transport
   Sodium [extracellular space] + L-Threonine [extracellular space] + L-Valine [cytosol] -> Sodium [cytosol] + L-Threonine [cytosol] + L-Valine [extracellular space]
   Genes: SLC7A6

684. Y+Lat2 Utilized Transport
   Sodium [extracellular space] + L-Threonine [cytosol] + L-Tyrosine [extracellular space] -> Sodium [cytosol] + L-Threonine [extracellular space] + L-Tyrosine [cytosol]
   Genes: SLC7A6

685. Y+Lat2 Utilized Transport
   Sodium [extracellular space] + L-Threonine [extracellular space] + L-Lysine [cytosol] -> Sodium [cytosol] + L-Threonine [cytosol] + L-Lysine [extracellular space]
   Genes: SLC7A6

686. Y+Lat2 Utilized Transport
   Sodium [extracellular space] + L-Threonine [cytosol] + L-Valine [extracellular space] -> Sodium [cytosol] + L-Threonine [extracellular space] + L-Valine [cytosol]
   Genes: SLC7A6

687. Y+Lat2 Utilized Transport
   Sodium [extracellular space] + L-Threonine [extracellular space] + L-Arginine [cytosol] -> Sodium [cytosol] + L-Threonine [cytosol] + L-Arginine [extracellular space]
   Genes: SLC7A6

688. Major Facilitator (Mfs) Tcdb:2.A.1.44.1
   L-Threonine [extracellular space] <-> L-Threonine [cytosol]
   Genes: SLC43A1

689. Y+Lat2 Utilized Transport
   Sodium [extracellular space] + L-Threonine [extracellular space] + Ornithine [cytosol] -> Sodium [cytosol] + L-Threonine [cytosol] + Ornithine [extracellular space]
   Genes: SLC7A6

690. Y+Lat2 Utilized Transport
   Sodium [extracellular space] + L-Threonine [extracellular space] + L-Histidine [cytosol] -> Sodium [cytosol] + L-Threonine [cytosol] + L-Histidine [extracellular space]
   Genes: SLC7A6

691. Y+Lat2 Utilized Transport
   Sodium [extracellular space] + L-Threonine [extracellular space] + Citrulline [cytosol] -> Sodium [cytosol] + L-Threonine [cytosol] + Citrulline [extracellular space]
   Genes: SLC7A6

692. Amino Acid-Polyamine-Organocation (Apc) Tcdb:2.A.3.8.1
   L-Valine [cytosol] + L-Tyrosine [extracellular space] <-> L-Tyrosine [cytosol] + L-Valine [extracellular space]
   Genes: SLC7A5

693. Y+Lat2 Utilized Transport
   Sodium [extracellular space] + L-Tyrosine [cytosol] + L-Tryptophan [extracellular space] -> Sodium [cytosol] + L-Tryptophan [cytosol] + L-Tyrosine [extracellular space]
   Genes: SLC7A6

694. Y+Lat2 Utilized Transport
   Sodium [extracellular space] + L-Tryptophan [cytosol] + L-Tyrosine [extracellular space] -> Sodium [cytosol] + L-Tyrosine [cytosol] + L-Tryptophan [extracellular space]
   Genes: SLC7A6

695. Y+Lat2 Utilized Transport
   Sodium [extracellular space] + L-Valine [cytosol] + L-Tryptophan [extracellular space] -> Sodium [cytosol] + L-Tryptophan [cytosol] + L-Valine [extracellular space]
   Genes: SLC7A6

696. Y+Lat2 Utilized Transport
   Sodium [extracellular space] + L-Tryptophan [cytosol] + L-Valine [extracellular space] -> Sodium [cytosol] + L-Valine [cytosol] + L-Tryptophan [extracellular space]
   Genes: SLC7A6

697. Y+Lat2 Utilized Transport
   Sodium [extracellular space] + L-Arginine [cytosol] + L-Tryptophan [extracellular space] -> Sodium [cytosol] + L-Arginine [extracellular space] + L-Tryptophan [cytosol]
   Genes: SLC7A6

698. Transport of 3-Hydroxy-L-Kynurenine
   L-Tryptophan [cytosol] + Hydroxykynurenine [extracellular space] <-> Hydroxykynurenine [cytosol] + L-Tryptophan [extracellular space]
   Genes: SLC7A5

699. Y+Lat2 Utilized Transport
   Sodium [extracellular space] + Ornithine [cytosol] + L-Tryptophan [extracellular space] -> Sodium [cytosol] + Ornithine [extracellular space] + L-Tryptophan [cytosol]
   Genes: SLC7A6

700. L-Tryptophan Transport
   L-Tryptophan [extracellular space] <-> L-Tryptophan [cytosol]
   Genes: SLC6A14 or (SLC6A19 and CLTRN) or (SLC6A19 and ACE2)

701. Y+Lat2 Utilized Transport
   Sodium [extracellular space] + L-Histidine [cytosol] + L-Tryptophan [extracellular space] -> Sodium [cytosol] + L-Histidine [extracellular space] + L-Tryptophan [cytosol]
   Genes: SLC7A6

702. Y+Lat2 Utilized Transport
   Sodium [extracellular space] + Citrulline [cytosol] + L-Tryptophan [extracellular space] -> Sodium [cytosol] + L-Tryptophan [cytosol] + Citrulline [extracellular space]
   Genes: SLC7A6

703. Y+Lat2 Utilized Transport
   Sodium [extracellular space] + L-Valine [cytosol] + L-Tyrosine [extracellular space] -> Sodium [cytosol] + L-Tyrosine [cytosol] + L-Valine [extracellular space]
   Genes: SLC7A6

704. Y+Lat2 Utilized Transport
   Sodium [extracellular space] + L-Tyrosine [cytosol] + L-Valine [extracellular space] -> Sodium [cytosol] + L-Valine [cytosol] + L-Tyrosine [extracellular space]
   Genes: SLC7A6

705. Y+Lat2 Utilized Transport
   Sodium [extracellular space] + L-Lysine [cytosol] + L-Tyrosine [extracellular space] -> Sodium [cytosol] + L-Lysine [extracellular space] + L-Tyrosine [cytosol]
   Genes: SLC7A6

706. L-Tyrosine Transport
   L-Tyrosine [extracellular space] <-> L-Tyrosine [cytosol]
   Genes: SLC16A10

707. Y+Lat2 Utilized Transport
   Sodium [extracellular space] + L-Arginine [cytosol] + L-Tyrosine [extracellular space] -> Sodium [cytosol] + L-Arginine [extracellular space] + L-Tyrosine [cytosol]
   Genes: SLC7A6

708. Y+Lat2 Utilized Transport
   Sodium [extracellular space] + Ornithine [cytosol] + L-Tyrosine [extracellular space] -> Sodium [cytosol] + Ornithine [extracellular space] + L-Tyrosine [cytosol]
   Genes: SLC7A6

709. Y+Lat2 Utilized Transport
   Sodium [extracellular space] + L-Histidine [cytosol] + L-Tyrosine [extracellular space] -> Sodium [cytosol] + L-Histidine [extracellular space] + L-Tyrosine [cytosol]
   Genes: SLC7A6

710. Y+Lat2 Utilized Transport
   Sodium [extracellular space] + Citrulline [cytosol] + L-Tyrosine [extracellular space] -> Sodium [cytosol] + L-Tyrosine [cytosol] + Citrulline [extracellular space]
   Genes: SLC7A6

711. L-Valine Transport via Diffusion (Extracellular to Cytosol)
   L-Valine [extracellular space] <-> L-Valine [cytosol]
   Genes: SLC43A1 or SLC43A2

712. Y+Lat2 Utilized Transport
   Sodium [extracellular space] + L-Lysine [cytosol] + L-Valine [extracellular space] -> Sodium [cytosol] + L-Lysine [extracellular space] + L-Valine [cytosol]
   Genes: SLC7A6

713. Y+Lat2 Utilized Transport
   Sodium [extracellular space] + L-Arginine [cytosol] + L-Valine [extracellular space] -> Sodium [cytosol] + L-Arginine [extracellular space] + L-Valine [cytosol]
   Genes: SLC7A6

714. Y+Lat2 Utilized Transport
   Sodium [extracellular space] + Ornithine [cytosol] + L-Valine [extracellular space] -> Sodium [cytosol] + Ornithine [extracellular space] + L-Valine [cytosol]
   Genes: SLC7A6

715. Y+Lat2 Utilized Transport
   Sodium [extracellular space] + L-Histidine [cytosol] + L-Valine [extracellular space] -> Sodium [cytosol] + L-Histidine [extracellular space] + L-Valine [cytosol]
   Genes: SLC7A6

716. Y+Lat2 Utilized Transport
   Sodium [extracellular space] + Citrulline [cytosol] + L-Valine [extracellular space] -> Sodium [cytosol] + L-Valine [cytosol] + Citrulline [extracellular space]
   Genes: SLC7A6

717. Y+Lat2 Utilized Transport
   Sodium [extracellular space] + L-Serine [extracellular space] + Ornithine [cytosol] -> Sodium [cytosol] + L-Serine [cytosol] + Ornithine [extracellular space]
   Genes: SLC7A6

718. Y+Lat2 Utilized Transport
   Sodium [extracellular space] + L-Serine [extracellular space] + Citrulline [cytosol] -> Sodium [cytosol] + L-Serine [cytosol] + Citrulline [extracellular space]
   Genes: SLC7A6

719. Y+Lat2 Utilized Transport
   Sodium [extracellular space] + L-Histidine [cytosol] + L-Methionine [extracellular space] -> Sodium [cytosol] + L-Methionine [cytosol] + L-Histidine [extracellular space]
   Genes: SLC7A6

720. Y+Lat2 Utilized Transport
   Sodium [extracellular space] + L-Histidine [cytosol] + L-Phenylalanine [extracellular space] -> Sodium [cytosol] + L-Histidine [extracellular space] + L-Phenylalanine [cytosol]
   Genes: SLC7A6

721. Y+Lat2 Utilized Transport
   Sodium [extracellular space] + L-Cysteine [extracellular space] + L-Histidine [cytosol] -> Sodium [cytosol] + L-Cysteine [cytosol] + L-Histidine [extracellular space]
   Genes: SLC7A6

722. Y+Lat2 Utilized Transport
   Sodium [extracellular space] + L-Asparagine [extracellular space] + L-Histidine [cytosol] -> Sodium [cytosol] + L-Asparagine [cytosol] + L-Histidine [extracellular space]
   Genes: SLC7A6

723. Y+Lat2 Utilized Transport
   Sodium [extracellular space] + L-Histidine [cytosol] + L-Homoserine [extracellular space] -> Sodium [cytosol] + L-Histidine [extracellular space] + L-Homoserine [cytosol]
   Genes: SLC7A6

724. Y+Lat2 Utilized Transport
   Sodium [extracellular space] + L-Histidine [cytosol] + L-Isoleucine [extracellular space] -> Sodium [cytosol] + L-Histidine [extracellular space] + L-Isoleucine [cytosol]
   Genes: SLC7A6

725. Y+Lat2 Utilized Transport
   Sodium [extracellular space] + Citrulline [cytosol] + L-Leucine [extracellular space] -> Sodium [cytosol] + L-Leucine [cytosol] + Citrulline [extracellular space]
   Genes: SLC7A6

726. "Transport of Leucylleucine, Reversible"
   Leucylleucine [cytosol] <-> Leucylleucine [extracellular space]

727. 3-Dehydrochenodeoxycholic acid transport via bicarbonate countertransport
   Hydrogen carbonate [cytosol] + 3-Dehydrochenodeoxychollyc acid; 7oxo-3alpha-hydroxy-5beta-cholan-24-oic acid [extracellular space] <-> Hydrogen carbonate [extracellular space] + 3-Dehydrochenodeoxychollyc acid; 7oxo-3alpha-hydroxy-5beta-cholan-24-oic acid [cytosol]
   Genes: SLCO1B3 or SLCO1B1 or SLC51B or SLC51A

728. 3-Dehydrochenodeoxycholic acid ABC bile acid transporter
   H2O [cytosol] + ATP [cytosol] + 3-Dehydrochenodeoxychollyc acid; 7oxo-3alpha-hydroxy-5beta-cholan-24-oic acid [cytosol] -> Hydrogen Ion [cytosol] + ADP [cytosol] + Phosphate [cytosol] + 3-Dehydrochenodeoxychollyc acid; 7oxo-3alpha-hydroxy-5beta-cholan-24-oic acid [extracellular space]
   Genes: ABCC3 or ABCB11 or ABCC3 or ABCC3 or ABCC2 or ABCC4

729. 3-Dehydrocholic acid transport via bicarbonate countertransport
   Hydrogen carbonate [cytosol] + "3-Dehydrocholic acid; 3oxo-7alpha,12alpha-Dihydroxy-5beta-cholan-24-oic acid" [extracellular space] <-> Hydrogen carbonate [extracellular space] + "3-Dehydrocholic acid; 3oxo-7alpha,12alpha-Dihydroxy-5beta-cholan-24-oic acid" [cytosol]
   Genes: SLCO1B3 or SLCO1B1 or SLC51B or SLC51A

730. 3-Dehydrocholic acid ABC bile acid transporter
   H2O [cytosol] + ATP [cytosol] + "3-Dehydrocholic acid; 3oxo-7alpha,12alpha-Dihydroxy-5beta-cholan-24-oic acid" [cytosol] -> Hydrogen Ion [cytosol] + ADP [cytosol] + Phosphate [cytosol] + "3-Dehydrocholic acid; 3oxo-7alpha,12alpha-Dihydroxy-5beta-cholan-24-oic acid" [extracellular space]
   Genes: ABCC3 or ABCB11 or ABCC3 or ABCC3 or ABCC2 or ABCC4

731. 7-Dehydrochenodeoxycholic acid transport via bicarbonate countertransport
   Hydrogen carbonate [cytosol] + 7-Dehydrochenodeoxycholic acid; 7oxo-3alpha-hydroxy-5beta-cholan-24-oic acid [extracellular space] <-> Hydrogen carbonate [extracellular space] + 7-Dehydrochenodeoxycholic acid; 7oxo-3alpha-hydroxy-5beta-cholan-24-oic acid [cytosol]
   Genes: SLCO1B3 or SLCO1B1 or SLC51B or SLC51A

732. 7-Dehydrochenodeoxycholic acid ABC bile acid transporter
   H2O [cytosol] + ATP [cytosol] + 7-Dehydrochenodeoxycholic acid; 7oxo-3alpha-hydroxy-5beta-cholan-24-oic acid [cytosol] -> Hydrogen Ion [cytosol] + ADP [cytosol] + Phosphate [cytosol] + 7-Dehydrochenodeoxycholic acid; 7oxo-3alpha-hydroxy-5beta-cholan-24-oic acid [extracellular space]
   Genes: ABCC3 or ABCB11 or ABCC3 or ABCC3 or ABCC2 or ABCC4

733. 7-Dehydrocholic acid transport via bicarbonate countertransport
   Hydrogen carbonate [cytosol] + "7-Dehydrocholic acid; 7-Oxodeoxycholic acid; 7oxo-3alpha,12alpha-Dihydroxy-5beta-cholan-24-oic acid" [extracellular space] <-> Hydrogen carbonate [extracellular space] + "7-Dehydrocholic acid; 7-Oxodeoxycholic acid; 7oxo-3alpha,12alpha-Dihydroxy-5beta-cholan-24-oic acid" [cytosol]
   Genes: SLCO1B3 or SLCO1B1 or SLC51B or SLC51A

734. 7-Dehydrocholic acid ABC bile acid transporter
   H2O [cytosol] + ATP [cytosol] + "7-Dehydrocholic acid; 7-Oxodeoxycholic acid; 7oxo-3alpha,12alpha-Dihydroxy-5beta-cholan-24-oic acid" [cytosol] -> Hydrogen Ion [cytosol] + ADP [cytosol] + Phosphate [cytosol] + "7-Dehydrocholic acid; 7-Oxodeoxycholic acid; 7oxo-3alpha,12alpha-Dihydroxy-5beta-cholan-24-oic acid" [extracellular space]
   Genes: ABCC3 or ABCB11 or ABCC3 or ABCC3 or ABCC2 or ABCC4

735. Coprostanol transport via bicarbonate countertransport
   Hydrogen carbonate [cytosol] + Coprostanol [extracellular space] <-> Hydrogen carbonate [extracellular space] + Coprostanol [cytosol]
   Genes: SLCO1B3 or SLCO1B1 or SLC51B or SLC51A

736. Coprostanol ABC bile acid transporter
   H2O [cytosol] + ATP [cytosol] + Coprostanol [cytosol] -> Hydrogen Ion [cytosol] + ADP [cytosol] + Phosphate [cytosol] + Coprostanol [extracellular space]
   Genes: ABCC3 or ABCB11 or ABCC3 or ABCC3 or ABCC2 or ABCC4

737. hyocholic acid transport via bicarbonate countertransport
   Hydrogen carbonate [cytosol] + Hyocholic acid [extracellular space] <-> Hydrogen carbonate [extracellular space] + Hyocholic acid [cytosol]
   Genes: SLCO1B3 or SLCO1B1 or SLC51B or SLC51A

738. Isochenodeoxycholic acid transport via bicarbonate countertransport
   Hydrogen carbonate [cytosol] + "Isochenodeoxycholic acid; 3beta,7alpha-Dihydroxy-5beta-cholanic acid" [extracellular space] <-> Hydrogen carbonate [extracellular space] + "Isochenodeoxycholic acid; 3beta,7alpha-Dihydroxy-5beta-cholanic acid" [cytosol]
   Genes: SLCO1B3 or SLCO1B1 or SLC51B or SLC51A

739. Isocholic acid transport via bicarbonate countertransport
   Hydrogen carbonate [cytosol] + "Isochenodeoxycholic acid; 3beta,7alpha,12alpha-Trihydroxy-5beta-cholanic acid" [extracellular space] <-> Hydrogen carbonate [extracellular space] + "Isochenodeoxycholic acid; 3beta,7alpha,12alpha-Trihydroxy-5beta-cholanic acid" [cytosol]
   Genes: SLCO1B3 or SLCO1B1 or SLC51B or SLC51A

740. Ursocholic acid transport via bicarbonate countertransport
   Hydrogen carbonate [cytosol] + "Ursocholic acid; 3alpha,7beta,12alpha-Trihydroxy-5beta-cholan-24-oic acid; 3alpha,7beta,12alpha-Trihydroxy-5beta-cholanic acid; 7beta-Hydroxyisocholic acid; 7-Epicholic acid" [extracellular space] <-> Hydrogen carbonate [extracellular space] + "Ursocholic acid; 3alpha,7beta,12alpha-Trihydroxy-5beta-cholan-24-oic acid; 3alpha,7beta,12alpha-Trihydroxy-5beta-cholanic acid; 7beta-Hydroxyisocholic acid; 7-Epicholic acid" [cytosol]
   Genes: SLCO1B3 or SLCO1B1 or SLC51B or SLC51A

741. Ursocholic acid ABC bile acid transporter
   H2O [cytosol] + ATP [cytosol] + "Ursocholic acid; 3alpha,7beta,12alpha-Trihydroxy-5beta-cholan-24-oic acid; 3alpha,7beta,12alpha-Trihydroxy-5beta-cholanic acid; 7beta-Hydroxyisocholic acid; 7-Epicholic acid" [cytosol] -> Hydrogen Ion [cytosol] + ADP [cytosol] + Phosphate [cytosol] + "Ursocholic acid; 3alpha,7beta,12alpha-Trihydroxy-5beta-cholan-24-oic acid; 3alpha,7beta,12alpha-Trihydroxy-5beta-cholanic acid; 7beta-Hydroxyisocholic acid; 7-Epicholic acid" [extracellular space]
   Genes: ABCC3 or ABCB11 or ABCC3 or ABCC3 or ABCC2 or ABCC4

742. Isocholic acid ABC bile acid transporter
   H2O [cytosol] + ATP [cytosol] + "Isochenodeoxycholic acid; 3beta,7alpha,12alpha-Trihydroxy-5beta-cholanic acid" [cytosol] -> Hydrogen Ion [cytosol] + ADP [cytosol] + Phosphate [cytosol] + "Isochenodeoxycholic acid; 3beta,7alpha,12alpha-Trihydroxy-5beta-cholanic acid" [extracellular space]
   Genes: ABCC3 or ABCB11 or ABCC3 or ABCC3 or ABCC2 or ABCC4

743. Isochenodeoxycholic acid ABC bile acid transporter
   H2O [cytosol] + ATP [cytosol] + "Isochenodeoxycholic acid; 3beta,7alpha-Dihydroxy-5beta-cholanic acid" [cytosol] -> Hydrogen Ion [cytosol] + ADP [cytosol] + Phosphate [cytosol] + "Isochenodeoxycholic acid; 3beta,7alpha-Dihydroxy-5beta-cholanic acid" [extracellular space]
   Genes: ABCC3 or ABCB11 or ABCC3 or ABCC3 or ABCC2 or ABCC4

744. Bile salt transport (hyocholic acid)
   Hyocholic acid [cytosol] <-> Hyocholic acid [endoplasmic reticulum]

745. Resistance-Nodulation-Cell Division (Rnd) Tcdb:2.A.60.1.14
   Hydrogen carbonate [cytosol] + Ursodeoxycholic acid [extracellular space] + "1-(S-Glutathionyl)-2,4-Dinitrobenzene" [cytosol] -> Hydrogen carbonate [extracellular space] + Ursodeoxycholic acid [cytosol] + "1-(S-Glutathionyl)-2,4-Dinitrobenzene" [extracellular space]
   Genes: SLCO1A2

746. Resistance-Nodulation-Cell Division (Rnd) Tcdb:2.A.60.1.14
   Hydrogen carbonate [cytosol] + Ursodeoxycholic acid [extracellular space] + S-Glutathionyl-Ethacrynic-Acid [cytosol] -> Hydrogen carbonate [extracellular space] + Ursodeoxycholic acid [cytosol] + S-Glutathionyl-Ethacrynic-Acid [extracellular space]
   Genes: SLCO1A2

747. Resistance-Nodulation-Cell Division (Rnd) Tcdb:2.A.60.1.14
   Hydrogen carbonate [cytosol] + Glutathione [cytosol] + Tauroursodeoxycholate [extracellular space] -> Hydrogen carbonate [extracellular space] + Glutathione [extracellular space] + Tauroursodeoxycholate [cytosol]
   Genes: SLCO1A2

748. Resistance-Nodulation-Cell Division (Rnd) Tcdb:2.A.60.1.14
   Hydrogen carbonate [cytosol] + Glutathione [cytosol] + Glycoursodeoxycholic acid [extracellular space] -> Hydrogen carbonate [extracellular space] + Glutathione [extracellular space] + Glycoursodeoxycholic acid [cytosol]
   Genes: SLCO1A2

749. Resistance-Nodulation-Cell Division (Rnd) Tcdb:2.A.60.1.14
   Hydrogen carbonate [cytosol] + Lithocholic acid [extracellular space] + "1-(S-Glutathionyl)-2,4-Dinitrobenzene" [cytosol] -> Hydrogen carbonate [extracellular space] + Lithocholic acid [cytosol] + "1-(S-Glutathionyl)-2,4-Dinitrobenzene" [extracellular space]
   Genes: SLCO1A2

750. Resistance-Nodulation-Cell Division (Rnd) Tcdb:2.A.60.1.14
   Hydrogen carbonate [cytosol] + Lithocholic acid [extracellular space] + S-Glutathionyl-Ethacrynic-Acid [cytosol] -> Hydrogen carbonate [extracellular space] + Lithocholic acid [cytosol] + S-Glutathionyl-Ethacrynic-Acid [extracellular space]
   Genes: SLCO1A2

751. Resistance-Nodulation-Cell Division (Rnd) Tcdb:2.A.60.1.14
   Hydrogen carbonate [cytosol] + Lithocholyltaurine [extracellular space] + Glutathionyl-Leuc4 [cytosol] -> Hydrogen carbonate [extracellular space] + Lithocholyltaurine [cytosol] + Glutathionyl-Leuc4 [extracellular space]
   Genes: SLCO1A2

752. Resistance-Nodulation-Cell Division (Rnd) Tcdb:2.A.60.1.14
   Hydrogen carbonate [cytosol] + Lithocholyltaurine [extracellular space] + "1-(S-Glutathionyl)-2,4-Dinitrobenzene" [cytosol] -> Hydrogen carbonate [extracellular space] + Lithocholyltaurine [cytosol] + "1-(S-Glutathionyl)-2,4-Dinitrobenzene" [extracellular space]
   Genes: SLCO1A2

753. Resistance-Nodulation-Cell Division (Rnd) Tcdb:2.A.60.1.14
   Hydrogen carbonate [cytosol] + Lithocholyltaurine [extracellular space] + S-Glutathionyl-Ethacrynic-Acid [cytosol] -> Hydrogen carbonate [extracellular space] + Lithocholyltaurine [cytosol] + S-Glutathionyl-Ethacrynic-Acid [extracellular space]
   Genes: SLCO1A2

754. Resistance-Nodulation-Cell Division (Rnd) Tcdb:2.A.60.1.14
   Hydrogen carbonate [cytosol] + Lithocholic acid glycine conjugate [extracellular space] + Glutathionyl-Leuc4 [cytosol] -> Hydrogen carbonate [extracellular space] + Lithocholic acid glycine conjugate [cytosol] + Glutathionyl-Leuc4 [extracellular space]
   Genes: SLCO1A2

755. Resistance-Nodulation-Cell Division (Rnd) Tcdb:2.A.60.1.14
   Hydrogen carbonate [cytosol] + Lithocholic acid glycine conjugate [extracellular space] + "1-(S-Glutathionyl)-2,4-Dinitrobenzene" [cytosol] -> Hydrogen carbonate [extracellular space] + Lithocholic acid glycine conjugate [cytosol] + "1-(S-Glutathionyl)-2,4-Dinitrobenzene" [extracellular space]
   Genes: SLCO1A2

756. Resistance-Nodulation-Cell Division (Rnd) Tcdb:2.A.60.1.14
   Hydrogen carbonate [cytosol] + Lithocholic acid glycine conjugate [extracellular space] + S-Glutathionyl-Ethacrynic-Acid [cytosol] -> Hydrogen carbonate [extracellular space] + Lithocholic acid glycine conjugate [cytosol] + S-Glutathionyl-Ethacrynic-Acid [extracellular space]
   Genes: SLCO1A2

757. Resistance-Nodulation-Cell Division (Rnd) Tcdb:2.A.60.1.14
   Hydrogen carbonate [cytosol] + Tauroursodeoxycholate [extracellular space] + Glutathionyl-Leuc4 [cytosol] -> Hydrogen carbonate [extracellular space] + Tauroursodeoxycholate [cytosol] + Glutathionyl-Leuc4 [extracellular space]
   Genes: SLCO1A2

758. Resistance-Nodulation-Cell Division (Rnd) Tcdb:2.A.60.1.14
   Hydrogen carbonate [cytosol] + Tauroursodeoxycholate [extracellular space] + "1-(S-Glutathionyl)-2,4-Dinitrobenzene" [cytosol] -> Hydrogen carbonate [extracellular space] + Tauroursodeoxycholate [cytosol] + "1-(S-Glutathionyl)-2,4-Dinitrobenzene" [extracellular space]
   Genes: SLCO1A2

759. Resistance-Nodulation-Cell Division (Rnd) Tcdb:2.A.60.1.14
   Hydrogen carbonate [cytosol] + Tauroursodeoxycholate [extracellular space] + S-Glutathionyl-Ethacrynic-Acid [cytosol] -> Hydrogen carbonate [extracellular space] + Tauroursodeoxycholate [cytosol] + S-Glutathionyl-Ethacrynic-Acid [extracellular space]
   Genes: SLCO1A2

760. Resistance-Nodulation-Cell Division (Rnd) Tcdb:2.A.60.1.14
   Hydrogen carbonate [cytosol] + Glycoursodeoxycholic acid [extracellular space] + Glutathionyl-Leuc4 [cytosol] -> Hydrogen carbonate [extracellular space] + Glycoursodeoxycholic acid [cytosol] + Glutathionyl-Leuc4 [extracellular space]
   Genes: SLCO1A2

761. Resistance-Nodulation-Cell Division (Rnd) Tcdb:2.A.60.1.14
   Hydrogen carbonate [cytosol] + Glycoursodeoxycholic acid [extracellular space] + "1-(S-Glutathionyl)-2,4-Dinitrobenzene" [cytosol] -> Hydrogen carbonate [extracellular space] + Glycoursodeoxycholic acid [cytosol] + "1-(S-Glutathionyl)-2,4-Dinitrobenzene" [extracellular space]
   Genes: SLCO1A2

762. Resistance-Nodulation-Cell Division (Rnd) Tcdb:2.A.60.1.14
   Hydrogen carbonate [cytosol] + Glycoursodeoxycholic acid [extracellular space] + S-Glutathionyl-Ethacrynic-Acid [cytosol] -> Hydrogen carbonate [extracellular space] + Glycoursodeoxycholic acid [cytosol] + S-Glutathionyl-Ethacrynic-Acid [extracellular space]
   Genes: SLCO1A2

763. Resistance-Nodulation-Cell Division (Rnd) Tcdb:2.A.60.1.14
   Hydrogen carbonate [cytosol] + Sulfolithocholylglycine [extracellular space] + Glutathionyl-Leuc4 [cytosol] -> Hydrogen carbonate [extracellular space] + Sulfolithocholylglycine [cytosol] + Glutathionyl-Leuc4 [extracellular space]
   Genes: SLCO1A2

764. Resistance-Nodulation-Cell Division (Rnd) Tcdb:2.A.60.1.14
   Hydrogen carbonate [cytosol] + Sulfolithocholylglycine [extracellular space] + "1-(S-Glutathionyl)-2,4-Dinitrobenzene" [cytosol] -> Hydrogen carbonate [extracellular space] + Sulfolithocholylglycine [cytosol] + "1-(S-Glutathionyl)-2,4-Dinitrobenzene" [extracellular space]
   Genes: SLCO1A2

765. Resistance-Nodulation-Cell Division (Rnd) Tcdb:2.A.60.1.14
   Hydrogen carbonate [cytosol] + Sulfolithocholylglycine [extracellular space] + S-Glutathionyl-Ethacrynic-Acid [cytosol] -> Hydrogen carbonate [extracellular space] + Sulfolithocholylglycine [cytosol] + S-Glutathionyl-Ethacrynic-Acid [extracellular space]
   Genes: SLCO1A2

766. Resistance-Nodulation-Cell Division (Rnd) Tcdb:2.A.60.1.14
   Hydrogen carbonate [cytosol] + Taurolithocholic acid 3-sulfate [extracellular space] + Glutathionyl-Leuc4 [cytosol] -> Hydrogen carbonate [extracellular space] + Taurolithocholic acid 3-sulfate [cytosol] + Glutathionyl-Leuc4 [extracellular space]
   Genes: SLCO1A2

767. Resistance-Nodulation-Cell Division (Rnd) Tcdb:2.A.60.1.14
   Hydrogen carbonate [cytosol] + Taurolithocholic acid 3-sulfate [extracellular space] + "1-(S-Glutathionyl)-2,4-Dinitrobenzene" [cytosol] -> Hydrogen carbonate [extracellular space] + Taurolithocholic acid 3-sulfate [cytosol] + "1-(S-Glutathionyl)-2,4-Dinitrobenzene" [extracellular space]
   Genes: SLCO1A2

768. Resistance-Nodulation-Cell Division (Rnd) Tcdb:2.A.60.1.14
   Hydrogen carbonate [cytosol] + Taurolithocholic acid 3-sulfate [extracellular space] + S-Glutathionyl-Ethacrynic-Acid [cytosol] -> Hydrogen carbonate [extracellular space] + Taurolithocholic acid 3-sulfate [cytosol] + S-Glutathionyl-Ethacrynic-Acid [extracellular space]
   Genes: SLCO1A2

Subsystem: Transport, extracellular